A KEGG organism pathway
Organism: Phanerochaete carnosa (Eukaryotes > Fungi > Basidiomycetes > Agaricomycetes)
Derived from the reference map by orthology, which does not show that the pathway is active here.

Reaction sequence 1
1) beta-D-Glucose 6-phosphate => D-Glucono-1,5-lactone 6-phosphate. beta-D-Glucose 6-phosphate + NADP+ <=> D-Glucono-1,5-lactone 6-phosphate + NADPH + H+ (R02736, EC 1.1.1.363, 1.1.1.49). Catalysed by glucose-6-phosphate 1-dehydrogenase: PHACADRAFT_249261. Alternatively: beta-D-Glucose 6-phosphate + NAD+ <=> D-Glucono-1,5-lactone 6-phosphate + NADH + H+ (R10907, EC 1.1.1.363). Catalysed by glucose-6-phosphate 1-dehydrogenase: PHACADRAFT_249261.
2) D-Glucono-1,5-lactone 6-phosphate => 6-Phospho-D-gluconate. D-Glucono-1,5-lactone 6-phosphate + H2O <=> 6-Phospho-D-gluconate (R02035, EC 3.1.1.31). Catalysed by 6-phosphogluconolactonase: PHACADRAFT_247118.
3) 6-Phospho-D-gluconate => D-Ribulose 5-phosphate. 6-Phospho-D-gluconate + NADP+ <=> D-Ribulose 5-phosphate + CO2 + NADPH + H+ (R01528, EC 1.1.1.44). Catalysed by 6-phosphogluconate dehydrogenase: PHACADRAFT_213838, PHACADRAFT_247125. Alternatively: 6-Phospho-D-gluconate + NAD+ <=> D-Ribulose 5-phosphate + CO2 + NADH + H+ (R10221, EC 1.1.1.343). Catalysed by 6-phosphogluconate dehydrogenase: PHACADRAFT_213838, PHACADRAFT_247125.
4) D-Ribulose 5-phosphate <=> D-Xylulose 5-phosphate (R01529, EC 5.1.3.1). Catalysed by ribulose-phosphate 3-epimerase: PHACADRAFT_247708.
5) From the product of step 3: D-Ribulose 5-phosphate <=> D-Ribose 5-phosphate. D-Ribose 5-phosphate <=> D-Ribulose 5-phosphate (R01056, EC 5.3.1.6). Catalysed by ribose 5-phosphate isomerase A: PHACADRAFT_259174.
6) D-Ribose 5-phosphate + D-Xylulose 5-phosphate <=> Sedoheptulose 7-phosphate + D-Glyceraldehyde 3-phosphate. Sedoheptulose 7-phosphate + D-Glyceraldehyde 3-phosphate <=> D-Ribose 5-phosphate + D-Xylulose 5-phosphate (R01641, EC 2.2.1.1). Catalysed by transketolase: PHACADRAFT_209241.
7) Sedoheptulose 7-phosphate + D-Glyceraldehyde 3-phosphate <=> D-Erythrose 4-phosphate + D-Fructose 6-phosphate (R08575, EC 2.2.1.2). Catalysed by transaldolase: PHACADRAFT_259510.
8) D-Erythrose 4-phosphate + D-Xylulose 5-phosphate <=> D-Fructose 6-phosphate + D-Glyceraldehyde 3-phosphate. D-Fructose 6-phosphate + D-Glyceraldehyde 3-phosphate <=> D-Erythrose 4-phosphate + D-Xylulose 5-phosphate (R01067, EC 2.2.1.1). Catalysed by transketolase: PHACADRAFT_209241.
9) D-Fructose 6-phosphate <=> alpha-D-Glucose 6-phosphate. alpha-D-Glucose 6-phosphate <=> D-Fructose 6-phosphate (R13199, EC 5.3.1.9). Catalysed by glucose-6-phosphate isomerase: PHACADRAFT_172519.
10) alpha-D-Glucose 6-phosphate <=> beta-D-Glucose 6-phosphate (R02739, EC 5.3.1.9). Catalysed by glucose-6-phosphate isomerase: PHACADRAFT_172519.

Reaction sequence 2
1) alpha-D-Glucose => alpha-D-Glucose 6-phosphate. ATP + alpha-D-Glucose <=> ADP + alpha-D-Glucose 6-phosphate (R01786, EC 2.7.1.1). Catalysed by hexokinase: PHACADRAFT_250162, PHACADRAFT_255001.
2) alpha-D-Glucose 6-phosphate <=> D-Fructose 6-phosphate. Reaction R13199 (PHACADRAFT_172519), as in step 9 of reaction sequence 1.
3) D-Fructose 6-phosphate => D-Fructose 1,6-bisphosphate. ATP + D-Fructose 6-phosphate <=> ADP + D-Fructose 1,6-bisphosphate (R00756, EC 2.7.1.11). Catalysed by 6-phosphofructokinase 1: PHACADRAFT_252630.
4) D-Fructose 1,6-bisphosphate <=> Glycerone phosphate + D-Glyceraldehyde 3-phosphate (R01068, EC 4.1.2.13). Catalysed by fructose-bisphosphate aldolase, class II: PHACADRAFT_251772.
5) Glycerone phosphate <=> D-Glyceraldehyde 3-phosphate. D-Glyceraldehyde 3-phosphate <=> Glycerone phosphate (R01015, EC 5.3.1.1). Catalysed by triosephosphate isomerase (TIM): PHACADRAFT_259404.
6) D-Glyceraldehyde 3-phosphate <=> 3-Phospho-D-glyceroyl phosphate. D-Glyceraldehyde 3-phosphate + Orthophosphate + NAD+ <=> 3-Phospho-D-glyceroyl phosphate + NADH + H+ (R01061, EC 1.2.1.12). Catalysed by glyceraldehyde 3-phosphate dehydrogenase (phosphorylating): PHACADRAFT_261268.
7) 3-Phospho-D-glyceroyl phosphate <=> 3-Phospho-D-glycerate. ATP + 3-Phospho-D-glycerate <=> ADP + 3-Phospho-D-glyceroyl phosphate (R01512, EC 2.7.2.3). Catalysed by phosphoglycerate kinase: PHACADRAFT_256687.
8) 3-Phospho-D-glycerate <=> 2-Phospho-D-glycerate. 2-Phospho-D-glycerate <=> 3-Phospho-D-glycerate (R01518, EC 5.4.2.12). Catalysed by 2,3-bisphosphoglycerate-independent phosphoglycerate mutase: PHACADRAFT_251664.
9) 2-Phospho-D-glycerate <=> Phosphoenolpyruvate. 2-Phospho-D-glycerate <=> Phosphoenolpyruvate + H2O (R00658, EC 4.2.1.11). Catalysed by enolase 1/2/3: PHACADRAFT_248428.
10) Phosphoenolpyruvate => Pyruvate. ATP + Pyruvate <=> ADP + Phosphoenolpyruvate (R00200, EC 2.7.1.40). Catalysed by pyruvate kinase: PHACADRAFT_111557.

Reaction sequence 3
1) Acetyl-CoA + Oxaloacetate <=> Citrate. Citrate + CoA <=> Acetyl-CoA + H2O + Oxaloacetate (R00351, EC 2.3.3.1). Catalysed by citrate synthase: PHACADRAFT_171629, PHACADRAFT_173702, PHACADRAFT_251834.
2) Citrate => Isocitrate. Citrate <=> cis-Aconitate + H2O (R01325, EC 4.2.1.3). Catalysed by aconitate hydratase: PHACADRAFT_165434. Then: Isocitrate <=> cis-Aconitate + H2O (R01900, EC 4.2.1.3). Catalysed by aconitate hydratase: PHACADRAFT_165434. Alternatively: Citrate <=> Isocitrate (R01324, EC 4.2.1.3). Catalysed by aconitate hydratase: PHACADRAFT_165434.
3) Isocitrate => 2-Oxoglutarate. Isocitrate + NADP+ <=> Oxalosuccinate + NADPH + H+ (R01899, EC 1.1.1.42). Catalysed by isocitrate dehydrogenase: PHACADRAFT_254949. Then: Oxalosuccinate <=> 2-Oxoglutarate + CO2 (R00268, EC 1.1.1.42). Catalysed by isocitrate dehydrogenase: PHACADRAFT_254949. Alternatively: Isocitrate + NADP+ <=> 2-Oxoglutarate + CO2 + NADPH + H+ (R00267, EC 1.1.1.42). Catalysed by isocitrate dehydrogenase: PHACADRAFT_254949. Alternatively: Isocitrate + NAD+ <=> 2-Oxoglutarate + CO2 + NADH + H+ (R00709, EC 1.1.1.41). Catalysed by isocitrate dehydrogenase (NAD+): PHACADRAFT_113604, PHACADRAFT_170477.
4) 2-Oxoglutarate + Enzyme N6-(lipoyl)lysine => [Dihydrolipoyllysine-residue succinyltransferase] S-succinyldihydrolipoyllysine. 2-Oxoglutarate + Thiamin diphosphate <=> 3-Carboxy-1-hydroxypropyl-ThPP + CO2 (R00621, EC 1.2.4.2). Catalysed by 2-oxoglutarate dehydrogenase E1 component: PHACADRAFT_261764. Then: 3-Carboxy-1-hydroxypropyl-ThPP + Enzyme N6-(lipoyl)lysine <=> [Dihydrolipoyllysine-residue succinyltransferase] S-succinyldihydrolipoyllysine + Thiamin diphosphate (R03316, EC 1.2.4.2). Catalysed by 2-oxoglutarate dehydrogenase E1 component: PHACADRAFT_261764. Alternatively: 2-Oxoglutarate + Enzyme N6-(lipoyl)lysine <=> [Dihydrolipoyllysine-residue succinyltransferase] S-succinyldihydrolipoyllysine + CO2 (R01700, EC 1.2.4.2). Catalysed by 2-oxoglutarate dehydrogenase E1 component: PHACADRAFT_261764.
5) [Dihydrolipoyllysine-residue succinyltransferase] S-succinyldihydrolipoyllysine => Succinyl-CoA + Enzyme N6-(dihydrolipoyl)lysine. Succinyl-CoA + Enzyme N6-(dihydrolipoyl)lysine <=> CoA + [Dihydrolipoyllysine-residue succinyltransferase] S-succinyldihydrolipoyllysine (R02570, EC 2.3.1.61). Catalysed by 2-oxoglutarate dehydrogenase E2 component (dihydrolipoamide succinyltransferase): PHACADRAFT_165777.
6) Enzyme N6-(dihydrolipoyl)lysine => Enzyme N6-(lipoyl)lysine. Enzyme N6-(dihydrolipoyl)lysine + NAD+ <=> Enzyme N6-(lipoyl)lysine + NADH + H+ (R07618, EC 1.8.1.4). Catalysed by dihydrolipoyl dehydrogenase: PHACADRAFT_261612.
7) Succinyl-CoA <=> Succinate. GTP + Succinate + CoA <=> GDP + Orthophosphate + Succinyl-CoA (R00432, EC 6.2.1.4). Catalysed by succinyl-CoA synthetase alpha subunit: PHACADRAFT_180382; succinyl-CoA synthetase beta subunit: PHACADRAFT_247047. Alternatively: ITP + Succinate + CoA <=> IDP + Orthophosphate + Succinyl-CoA (R00727, EC 6.2.1.4). Catalysed by succinyl-CoA synthetase alpha subunit: PHACADRAFT_180382; succinyl-CoA synthetase beta subunit: PHACADRAFT_247047.
8) Succinate <=> Fumarate. Quinone + Succinate <=> Hydroquinone + Fumarate (R02164, EC 1.3.5.1). Catalysed by succinate dehydrogenase (ubiquinone) flavoprotein subunit: PHACADRAFT_256884; succinate dehydrogenase (ubiquinone) iron-sulfur subunit: PHACADRAFT_259610; succinate dehydrogenase (ubiquinone) cytochrome b560 subunit: PHACADRAFT_251770; succinate dehydrogenase (ubiquinone) membrane anchor subunit: PHACADRAFT_264548.
9) Fumarate <=> (S)-Malate. (S)-Malate <=> Fumarate + H2O (R01082, EC 4.2.1.2). Catalysed by fumarate hydratase, class II: PHACADRAFT_247163.
10) (S)-Malate <=> Oxaloacetate. (S)-Malate + NAD+ <=> Oxaloacetate + NADH + H+ (R00342, EC 1.1.1.37). Catalysed by malate dehydrogenase: PHACADRAFT_249153, PHACADRAFT_261305.

Reaction sequence 4
1) Acetyl-CoA + Oxaloacetate <=> Citrate. Reaction R00351 (PHACADRAFT_171629, PHACADRAFT_173702, PHACADRAFT_251834), as in step 1 of reaction sequence 3.
2) Citrate => cis-Aconitate. Reaction R01325 (PHACADRAFT_165434), as in step 2 of reaction sequence 3.
3) cis-Aconitate => Isocitrate. Reaction R01900 (PHACADRAFT_165434), as in step 2 of reaction sequence 3.
4) Isocitrate => Glyoxylate. Isocitrate <=> Succinate + Glyoxylate (R00479, EC 4.1.3.1). Catalysed by isocitrate/methylisocitrate lyase: PHACADRAFT_204595, PHACADRAFT_262369.
5) Acetyl-CoA + Glyoxylate <=> (S)-Malate. (S)-Malate + CoA <=> Acetyl-CoA + H2O + Glyoxylate (R00472, EC 2.3.3.9). Catalysed by malate synthase: PHACADRAFT_257875.
6) (S)-Malate <=> Oxaloacetate. Reaction R00342 (PHACADRAFT_249153, PHACADRAFT_261305), as in step 10 of reaction sequence 3.

Reaction sequence 5
1) Glycine + Lipoylprotein <=> [Protein]-S8-aminomethyldihydrolipoyllysine + CO2 (R03425, EC 1.4.4.2). Catalysed by glycine cleavage system P protein (glycine dehydrogenase): PHACADRAFT_168760, PHACADRAFT_203307.
2) [Protein]-S8-aminomethyldihydrolipoyllysine + Tetrahydrofolate <=> Dihydrolipoylprotein + 5,10-Methylenetetrahydrofolate + Ammonia (R04125, EC 2.1.2.10). Catalysed by glycine cleavage system T protein (aminomethyltransferase): PHACADRAFT_153081.
3) Dihydrolipoylprotein => Lipoylprotein. Dihydrolipoylprotein + NAD+ <=> Lipoylprotein + NADH + H+ (R03815, EC 1.8.1.4). Catalysed by dihydrolipoyl dehydrogenase: PHACADRAFT_261612.
4) From the substrate of step 2: Glycine + Tetrahydrofolate => Ammonia + 5,10-Methylenetetrahydrofolate. Glycine + Tetrahydrofolate + NAD+ <=> 5,10-Methylenetetrahydrofolate + Ammonia + CO2 + NADH + H+ (R01221, EC 1.4.1.27). Catalysed by glycine cleavage system P protein (glycine dehydrogenase): PHACADRAFT_168760, PHACADRAFT_203307; dihydrolipoyl dehydrogenase: PHACADRAFT_261612; glycine cleavage system T protein (aminomethyltransferase): PHACADRAFT_153081; glycine cleavage system H protein: PHACADRAFT_247626.

Reaction sequence 6 (genes listed for only part of it)
1) CO2 + D-Ribulose 1,5-bisphosphate => 3-Phospho-D-glycerate. Reaction R00024. No gene is listed for this step.
2) 3-Phospho-D-glycerate <=> 3-Phospho-D-glyceroyl phosphate. Reaction R01512 (PHACADRAFT_256687), as in step 7 of reaction sequence 2.
3) 3-Phospho-D-glyceroyl phosphate <=> D-Glyceraldehyde 3-phosphate. Reaction R01061 (PHACADRAFT_261268), as in step 6 of reaction sequence 2.
4) D-Glyceraldehyde 3-phosphate <=> Glycerone phosphate. Reaction R01015 (PHACADRAFT_259404), as in step 5 of reaction sequence 2.
5) D-Glyceraldehyde 3-phosphate + Glycerone phosphate <=> D-Fructose 1,6-bisphosphate. Reaction R01068 (PHACADRAFT_251772), as in step 4 of reaction sequence 2.
6) D-Fructose 1,6-bisphosphate => D-Fructose 6-phosphate. D-Fructose 1,6-bisphosphate + H2O <=> D-Fructose 6-phosphate + Orthophosphate (R00762, EC 3.1.3.11). Catalysed by fructose-1,6-bisphosphatase I: PHACADRAFT_256157.
7) D-Fructose 6-phosphate + D-Glyceraldehyde 3-phosphate <=> D-Erythrose 4-phosphate + D-Xylulose 5-phosphate. Reaction R01067 (PHACADRAFT_209241), as in step 8 of reaction sequence 1.
8) D-Erythrose 4-phosphate + Glycerone phosphate => Sedoheptulose 1,7-bisphosphate. Sedoheptulose 1,7-bisphosphate <=> Glycerone phosphate + D-Erythrose 4-phosphate (R01829, EC 4.1.2.13). Catalysed by fructose-bisphosphate aldolase, class II: PHACADRAFT_251772.
9) From the product of step 7: D-Erythrose 4-phosphate + D-Fructose 6-phosphate <=> Sedoheptulose 7-phosphate + D-Glyceraldehyde 3-phosphate. Reaction R08575 (PHACADRAFT_259510), as in step 7 of reaction sequence 1.
10) From the product of step 8: Sedoheptulose 1,7-bisphosphate => Sedoheptulose 7-phosphate. Reaction R01845. No gene is listed for this step.
11) Sedoheptulose 7-phosphate + D-Glyceraldehyde 3-phosphate <=> D-Ribose 5-phosphate + D-Xylulose 5-phosphate. Reaction R01641 (PHACADRAFT_209241), as in step 6 of reaction sequence 1.
12) D-Ribose 5-phosphate <=> D-Ribulose 5-phosphate. Reaction R01056 (PHACADRAFT_259174), as in step 5 of reaction sequence 1.
13) From the product of step 11: D-Xylulose 5-phosphate <=> D-Ribulose 5-phosphate. Reaction R01529 (PHACADRAFT_247708), as in step 4 of reaction sequence 1.
14) D-Ribulose 5-phosphate => D-Ribulose 1,5-bisphosphate. Reaction R01523. No gene is listed for this step.

Reaction sequence 7 (genes listed for only part of it)
1) Propanoyl-CoA => Propenoyl-CoA. Propanoyl-CoA + Oxygen <=> Propenoyl-CoA + Hydrogen peroxide (R12356, EC 1.3.3.6). Catalysed by acyl-CoA oxidase: PHACADRAFT_115441, PHACADRAFT_138443, PHACADRAFT_145387, PHACADRAFT_164229, PHACADRAFT_260805.
2) Propenoyl-CoA => 3-Hydroxypropionyl-CoA. 3-Hydroxypropionyl-CoA <=> Propenoyl-CoA + H2O (R03045, EC 4.2.1.17, 4.2.1.-). Catalysed by enoyl-CoA hydratase: PHACADRAFT_254035; multifunctional beta-oxidation protein: PHACADRAFT_182576.
3) 3-Hydroxypropionyl-CoA => 3-Hydroxypropanoate. 3-Hydroxypropanoate + CoA <=> 3-Hydroxypropionyl-CoA + H2O (R03158, EC 3.1.2.4). Catalysed by 3-hydroxyisobutyryl-CoA hydrolase: PHACADRAFT_255858.
4) 3-Hydroxypropanoate => 3-Oxopropanoate. Reaction R01608. No gene is listed for this step.
5) 3-Oxopropanoate => Acetyl-CoA. 3-Oxopropanoate + CoA + NAD+ <=> Acetyl-CoA + CO2 + NADH + H+ (R00705, EC 1.2.1.18, 1.2.1.27). Catalysed by malonate-semialdehyde dehydrogenase (acetylating) / methylmalonate-semialdehyde dehydrogenase: PHACADRAFT_247546. Alternatively: 3-Oxopropanoate + CoA + NADP+ <=> Acetyl-CoA + CO2 + NADPH + H+ (R00706, EC 1.2.1.18). Catalysed by malonate-semialdehyde dehydrogenase (acetylating) / methylmalonate-semialdehyde dehydrogenase: PHACADRAFT_247546.

Reaction sequence 8 (genes listed for only part of it)
1) Phosphoenolpyruvate => Oxaloacetate. Reaction R00345. No gene is listed for this step.
2) Oxaloacetate <=> L-Aspartate. L-Aspartate + 2-Oxoglutarate <=> Oxaloacetate + L-Glutamate (R00355, EC 2.6.1.1). Catalysed by aspartate aminotransferase, cytoplasmic: PHACADRAFT_256136; aspartate aminotransferase, mitochondrial: PHACADRAFT_134034.
3) L-Aspartate <=> Oxaloacetate. Reaction R00355 (PHACADRAFT_256136, PHACADRAFT_134034), as in step 2 of reaction sequence 8.
4) Oxaloacetate <=> (S)-Malate. Reaction R00342 (PHACADRAFT_249153, PHACADRAFT_261305), as in step 10 of reaction sequence 3.
5) (S)-Malate <=> Pyruvate. (S)-Malate + NAD+ <=> Pyruvate + CO2 + NADH + H+ (R00214, EC 1.1.1.38). Catalysed by malate dehydrogenase (oxaloacetate-decarboxylating): PHACADRAFT_156892.
6) Pyruvate <=> L-Alanine. L-Alanine + 2-Oxoglutarate <=> Pyruvate + L-Glutamate (R00258, EC 2.6.1.2). Catalysed by alanine transaminase: PHACADRAFT_254051.
7) L-Alanine <=> Pyruvate. Reaction R00258 (PHACADRAFT_254051), as in step 6 of reaction sequence 8.
8) Pyruvate => Phosphoenolpyruvate. Reaction R00206. No gene is listed for this step.

Reaction sequence 9 (genes listed for only part of it)
1) 3-Phospho-D-glycerate => 3-Phosphonooxypyruvate. 3-Phospho-D-glycerate + NAD+ <=> 3-Phosphonooxypyruvate + NADH + H+ (R01513, EC 1.1.1.95). Catalysed by D-3-phosphoglycerate dehydrogenase / 2-oxoglutarate reductase: PHACADRAFT_247502.
2) 3-Phosphonooxypyruvate => O-Phospho-L-serine. O-Phospho-L-serine + 2-Oxoglutarate <=> 3-Phosphonooxypyruvate + L-Glutamate (R04173, EC 2.6.1.52). Catalysed by phosphoserine aminotransferase: PHACADRAFT_256348.
3) O-Phospho-L-serine => L-Serine. Reaction R00582. No gene is listed for this step.

Further reactions
- Crotonoyl-CoA <=> (S)-3-Hydroxybutanoyl-CoA. (S)-3-Hydroxybutanoyl-CoA <=> Crotonoyl-CoA + H2O (R03026, EC 4.2.1.17). Catalysed by enoyl-CoA hydratase: PHACADRAFT_254035.
- Acetoacetyl-CoA <=> Acetyl-CoA. 2 Acetyl-CoA <=> CoA + Acetoacetyl-CoA (R00238, EC 2.3.1.9). Catalysed by acetyl-CoA C-acetyltransferase: PHACADRAFT_250270.
- Pyruvate => Oxaloacetate. ATP + Pyruvate + HCO3- <=> ADP + Orthophosphate + Oxaloacetate (R00344, EC 6.4.1.1). Catalysed by pyruvate carboxylase: PHACADRAFT_263634.
- Hydrogen peroxide => Oxygen. 2 Hydrogen peroxide <=> Oxygen + 2 H2O (R00009, EC 1.11.1.6). Catalysed by catalase: PHACADRAFT_132272, PHACADRAFT_254998, PHACADRAFT_259598, PHACADRAFT_84742.
- Glycine => L-Serine. 5,10-Methylenetetrahydrofolate + Glycine + H2O <=> Tetrahydrofolate + L-Serine (R00945, EC 2.1.2.1). Catalysed by glycine hydroxymethyltransferase: PHACADRAFT_254599.
- D-Glycerate => 3-Phospho-D-glycerate. ATP + D-Glycerate <=> ADP + 3-Phospho-D-glycerate (R01514, EC 2.7.1.31). Catalysed by D-glycerate 3-kinase: PHACADRAFT_259761.
- Acetate <=> Acetyl phosphate. ATP + Acetate <=> ADP + Acetyl phosphate (R00315, EC 2.7.2.1). Catalysed by acetate kinase: PHACADRAFT_193210.
- Acetate => Acetyl-CoA. ATP + Acetate + CoA <=> AMP + Diphosphate + Acetyl-CoA (R00235, EC 6.2.1.1). Catalysed by acetyl-CoA synthetase: PHACADRAFT_119425, PHACADRAFT_151099, PHACADRAFT_254725.
- Glycerone => Glycerone phosphate. ATP + Glycerone <=> ADP + Glycerone phosphate (R01011, EC 2.7.1.29). Catalysed by triose/dihydroxyacetone kinase / FAD-AMP lyase (cyclizing): PHACADRAFT_263729.
- Oxaloacetate => Phosphoenolpyruvate. ATP + Oxaloacetate <=> ADP + Phosphoenolpyruvate + CO2 (R00341, EC 4.1.1.49). Catalysed by phosphoenolpyruvate carboxykinase (ATP): PHACADRAFT_257564.
- (S)-Malate <=> Pyruvate + CO2. (S)-Malate + NADP+ <=> Pyruvate + CO2 + NADPH + H+ (R00216, EC 1.1.1.40). Catalysed by malate dehydrogenase (oxaloacetate-decarboxylating)(NADP+): PHACADRAFT_115852.
- O-Acetyl-L-serine + Hydrogen sulfide => L-Cysteine. O-Acetyl-L-serine + Hydrogen sulfide <=> L-Cysteine + Acetate (R00897, EC 2.5.1.47). Catalysed by cysteine synthase: PHACADRAFT_147089; O-acetylhomoserine/O-acetylserine sulfhydrylase: PHACADRAFT_124512, PHACADRAFT_158417, PHACADRAFT_261900, PHACADRAFT_263268.
- D-Ribose 5-phosphate <=> 5-Phospho-alpha-D-ribose 1-diphosphate. ATP + D-Ribose 5-phosphate <=> AMP + 5-Phospho-alpha-D-ribose 1-diphosphate (R01049, EC 2.7.6.1). Catalysed by ribose-phosphate pyrophosphokinase: PHACADRAFT_247396, PHACADRAFT_257135.
- 2-Methylcitrate => (Z)-But-2-ene-1,2,3-tricarboxylate. 2-Methylcitrate <=> (Z)-But-2-ene-1,2,3-tricarboxylate + H2O (R04424, EC 4.2.1.79). Catalysed by 2-methylcitrate dehydratase: PHACADRAFT_258368.
- Pyruvate => Acetyl-CoA. Pyruvate + CoA + NAD+ <=> Acetyl-CoA + CO2 + NADH + H+ (R00209, EC 1.2.1.104). Catalysed by pyruvate dehydrogenase E1 component subunit alpha: PHACADRAFT_255757; pyruvate dehydrogenase E1 component subunit beta: PHACADRAFT_249505; dihydrolipoyl dehydrogenase: PHACADRAFT_261612; pyruvate dehydrogenase E2 component (dihydrolipoyllysine-residue acetyltransferase): PHACADRAFT_247643.
- Butanoyl-CoA => Crotonoyl-CoA. Butanoyl-CoA + FAD <=> FADH2 + Crotonoyl-CoA (R01175, EC 1.3.3.6). Catalysed by acyl-CoA oxidase: PHACADRAFT_115441, PHACADRAFT_138443, PHACADRAFT_145387, PHACADRAFT_164229, PHACADRAFT_260805.
- (S)-3-Hydroxybutanoyl-CoA <=> Acetoacetyl-CoA. (S)-3-Hydroxybutanoyl-CoA + NADP+ <=> Acetoacetyl-CoA + NADPH + H+ (R01976, EC 1.1.1.157). Catalysed by 3-hydroxybutyryl-CoA dehydrogenase: PHACADRAFT_260050.
- 2-Oxoglutarate => Succinyl-CoA. 2-Oxoglutarate + CoA + NAD+ <=> Succinyl-CoA + CO2 + NADH + H+ (R08549, EC 1.2.1.105). Catalysed by 2-oxoglutarate dehydrogenase E1 component: PHACADRAFT_261764; dihydrolipoyl dehydrogenase: PHACADRAFT_261612; 2-oxoglutarate dehydrogenase E2 component (dihydrolipoamide succinyltransferase): PHACADRAFT_165777.
- alpha-D-Glucose 6-phosphate <=> beta-D-Fructose 6-phosphate (R02740, EC 5.3.1.9). Catalysed by glucose-6-phosphate isomerase: PHACADRAFT_172519.
- L-Serine => Ammonia + Pyruvate. L-Serine <=> Pyruvate + Ammonia (R00220, EC 4.3.1.17, 4.3.1.19). Catalysed by threonine dehydratase: PHACADRAFT_146861; L-serine/L-threonine ammonia-lyase: PHACADRAFT_144419.
- Formate => CO2. Formate + NAD+ <=> H+ + CO2 + NADH (R00519, EC 1.17.1.9). Catalysed by formate dehydrogenase: PHACADRAFT_167648, PHACADRAFT_171509, PHACADRAFT_258451.
- D-Gluconic acid => 6-Phospho-D-gluconate. ATP + D-Gluconic acid <=> ADP + 6-Phospho-D-gluconate (R01737, EC 2.7.1.12). Catalysed by gluconokinase: PHACADRAFT_258639.
- Formaldehyde => Formate. S-Formylglutathione + H2O <=> Formate + Glutathione (R00527, EC 3.1.2.12). Catalysed by S-formylglutathione hydrolase: PHACADRAFT_190446.
- Formaldehyde => Formate. S-(Hydroxymethyl)glutathione + NAD+ <=> S-Formylglutathione + NADH + H+ (R06983, EC 1.1.1.284). Catalysed by S-(hydroxymethyl)glutathione dehydrogenase / alcohol dehydrogenase: PHACADRAFT_249934.
- Methanol => Formaldehyde. Methanol + Oxygen <=> Formaldehyde + Hydrogen peroxide (R00608, EC 1.1.3.13). Catalysed by alcohol oxidase: PHACADRAFT_121157, PHACADRAFT_126707, PHACADRAFT_213078, PHACADRAFT_252324.
- Formamide => Formate + Ammonia. Formamide + H2O <=> Formate + Ammonia (R00524, EC 3.5.1.49). Catalysed by formamidase: PHACADRAFT_89706.
- D-Glucono-1,5-lactone => D-Gluconic acid. D-Glucono-1,5-lactone + H2O <=> D-Gluconic acid (R01519, EC 3.1.1.17). Catalysed by gluconolactonase: PHACADRAFT_246592.

Name of this pathway: Carbon metabolism - Phanerochaete carnosa
KEGG pathway pco01200
Class: Pathway map

Modules complete in this genome
- Citrate cycle, first carbon oxidation, oxaloacetate => 2-oxoglutarate (M00010)
- Citrate cycle, second carbon oxidation, 2-oxoglutarate => oxaloacetate (M00011)
- Glyoxylate cycle (M00012)
- Glycolysis, core module involving three-carbon compounds (M00002)
- Pentose phosphate pathway (Pentose phosphate cycle) (M00004)
- PRPP biosynthesis, ribose-5P => PRPP (M00005)
- Pentose phosphate pathway, oxidative phase, glucose-6P => ribulose-5P (M00006)
- Glycolysis (Embden-Meyerhof pathway), glucose => pyruvate (M00001)
- Pentose phosphate pathway, non-oxidative phase, fructose-6P => ribose-5P (M00007)
- Citrate cycle (TCA cycle, Krebs cycle) (M00009)
- Glycine cleavage system (M00621)
- Pyruvate oxidation, pyruvate => acetyl-CoA (M00307)
